Lactobacillus reuteri strain MM34-4A (Tjmoutinho/Lactobacillus): Exchange and demand reactions
Organism: Limosilactobacillus reuteri
81 reactions.

Boundary reactions, extracellular, both ways: H+; L-methionine R-oxide; Pb; Glycine; Salicin; Cd2+; GLUM; D-Fructose; H2O; L-Glutamate; Na+; Cu2+; L-Arabinose; D-Mannitol; GLCN; NH3; L-Arginine; Ornithine; Fe2+; Maltose; Glycerol; Phosphate; L-Methionine; Zn2+; D-Glucose; Sucrose; Dulcose; D-Serine; L-Serine; Xylose; D-Methionine; N-Acetyl-D-glucosamine; Ursin; XAN; Riboflavin; Sorbitol; D-Alanine; Galactose; Mg; L-Malate; D-Mannose; L-Lysine; fe3; Mn2+; Co2+; L-Methionine S-oxide; Cl-; 2-Oxoglutarate; Hg2+; TRHL; BIOT; O2; Uracil; L-Glutamine; K+; Thiamin; CELB; CO2; L-Tryptophan; S-Ribosylhomocysteine; Guanosine; NADP; ocdca; Dephospho-CoA; 4-Hydroxybenzoate; L-Phenylalanine; L-Tyrosine; Heme; Oxidized glutathione; L-Histidine; L-Leucine; Sulfate; CoA; Folate; L-Valine; L-Isoleucine; Menaquinone 7; S-Methyl-L-methionine; Spermidine; Ca2+.
Boundary reactions, cytosol, both ways: Biomass.